One subsystem of blankName (saracardoso/Metabolic_Models), a genome-scale metabolic model of Homo sapiens: 112 reactions and 8 genes.

1. MAR00161, EC 2.3.1.7
   CoA + O-butanoylcarnitine <-> butyryl-CoA + L-carnitine  (mitochondria)
   Genes: CRAT or CPT2
   Evidence: PMID 12133002, 4475632, 5810070

2. MAR00160
   L-carnitine [cytosol] + O-butanoylcarnitine [mitochondria] <-> L-carnitine [mitochondria] + O-butanoylcarnitine [cytosol]
   Genes: SLC25A20
   Evidence: PMID 14598172, 18406340, 6361812, 8132483, 1735445, 1988962, 2351134, 2355017, 7892212

3. MAR00162
   L-carnitine [mitochondria] + L-octanoylcarnitine [cytosol] <-> L-carnitine [cytosol] + L-octanoylcarnitine [mitochondria]
   Genes: SLC25A20
   Evidence: PMID 14598172, 18406340, 6361812, 8132483, 1735445, 1988962, 2351134, 2355017, 7892212

4. MAR02596
   L-carnitine [cytosol] + O-propanoylcarnitine [mitochondria] -> L-carnitine [mitochondria] + O-propanoylcarnitine [cytosol]
   Genes: SLC25A20 or SLC25A29
   Evidence: PMID 14598172, 18406340, 6361812, 8132483, 1735445, 1988962, 2351134, 2355017, 7892212 Closed in the default model.

5. MAR00163, EC 2.3.1.137
   CoA + L-octanoylcarnitine <-> L-carnitine + octanoyl-CoA  (mitochondria)
   Genes: CROT
   Evidence: PMID 1735445, 1988962, 2355017, 6361812, 7892212
   KEGG R03779; MetaNetX MNXR108416, MNXR96425

6. MAR02592
   L-carnitine [mitochondria] + O-acetylcarnitine [cytosol] -> L-carnitine [cytosol] + O-acetylcarnitine [mitochondria]
   Genes: SLC25A20 or SLC25A29
   Evidence: PMID 14598172, 18406340, 6361812, 8132483, 1735445, 1988962, 2351134, 2355017, 7892212
   MetaNetX MNXR96898 Closed in the default model.

7. MAR02603
   dodecanoylcarnitine [mitochondria] + L-carnitine [cytosol] <-> dodecanoylcarnitine [cytosol] + L-carnitine [mitochondria]
   Genes: SLC22A9 or SLC22A1 or SLC25A20 or SLC25A29 or SLC22A4

8. MAR02593, EC 2.3.1.7
   CoA + O-acetylcarnitine <-> acetyl-CoA + L-carnitine  (mitochondria)
   Genes: CRAT or CPT2
   Evidence: PMID 14598172, 2351134, 6361812, 8132483
   KEGG R02396; MetaNetX MNXR96926

9. MAR02598, EC 2.3.1.7
   CoA + O-propanoylcarnitine <-> L-carnitine + propanoyl-CoA  (mitochondria)
   Genes: CRAT or CPT2
   Evidence: PMID 12133002, 4475632, 5810070
   MetaNetX MNXR96409

10. MAR02600
   L-carnitine [mitochondria] + malonyl-carnitin [cytosol] -> L-carnitine [cytosol] + malonyl-carnitin [mitochondria]
   Genes: SLC22A9 or SLC22A1 or SLC25A20 or SLC25A29 or SLC22A4
   Evidence: PMID 14598172, 18406340, 6361812, 8132483, 1735445, 1988962, 2351134, 2355017, 7892212

11. MAR02606
   L-carnitine [cytosol] + tridecanoylcarnitine [mitochondria] <-> L-carnitine [mitochondria] + tridecanoylcarnitine [cytosol]
   Genes: SLC22A9 or SLC22A1 or SLC25A20 or SLC25A29 or SLC22A4

12. MAR02601, EC 2.3.1.7
   CoA + malonyl-carnitin <-> L-carnitine + malonyl-CoA  (mitochondria)
   Genes: CRAT or CPT2
   Evidence: PMID 1735445, 1988962, 2355017, 6361812, 7892212
   KEGG R01923; MetaNetX MNXR105343, MNXR107232

13. MAR02604, EC 2.3.1.7
   CoA + dodecanoylcarnitine <-> lauroyl-CoA + L-carnitine  (mitochondria)
   Genes: CRAT or CPT2

14. MAR02607, EC 2.3.1.7
   CoA + tridecanoylcarnitine <-> L-carnitine + tridecanoyl-CoA  (mitochondria)
   Genes: CRAT or CPT2

15. MAR02609
   L-carnitine [cytosol] + tetradecanoylcarnitine [mitochondria] <-> L-carnitine [mitochondria] + tetradecanoylcarnitine [cytosol]
   Genes: SLC22A9 or SLC22A1 or SLC25A20 or SLC25A29 or SLC22A4

16. MAR02610, EC 2.3.1.7
   CoA + tetradecanoylcarnitine <-> L-carnitine + myristoyl-CoA  (mitochondria)
   Genes: CRAT or CPT2

17. MAR02613, EC 2.3.1.7
   (9E)-tetradecenoyl-CoA + L-carnitine <-> CoA + tetradecenoylcarnitine(5)  (mitochondria)
   Genes: CRAT or CPT2

18. MAR02612
   L-carnitine [cytosol] + tetradecenoylcarnitine(5) [mitochondria] -> L-carnitine [mitochondria] + tetradecenoylcarnitine(5) [cytosol]
   Genes: SLC22A9 or SLC22A1 or SLC25A20 or SLC25A29 or SLC22A4 Closed in the default model.

19. MAR02616
   L-carnitine [cytosol] + tetradecenoylcarnitine(7) [mitochondria] <-> L-carnitine [mitochondria] + tetradecenoylcarnitine(7) [cytosol]
   Genes: SLC22A9 or SLC22A1 or SLC25A20 or SLC25A29 or SLC22A4

20. MAR02618, EC 2.3.1.7
   (7Z)-tetradecenoyl-CoA + L-carnitine <-> CoA + tetradecenoylcarnitine(7)  (mitochondria)
   Genes: CRAT or CPT2

21. MAR02621
   L-carnitine [cytosol] + tetradecenoylcarnitine(9) [mitochondria] <-> L-carnitine [mitochondria] + tetradecenoylcarnitine(9) [cytosol]
   Genes: SLC22A9 or SLC22A1 or SLC25A20 or SLC25A29 or SLC22A4

22. MAR02622, EC 2.3.1.7
   5-tetradecenoyl-CoA + L-carnitine <-> CoA + tetradecenoylcarnitine(9)  (mitochondria)
   Genes: CRAT or CPT2

23. MAR02625, EC 2.3.1.7
   CoA + pentadecanoylcarnitine <-> L-carnitine + pentadecanoyl-CoA  (mitochondria)
   Genes: CRAT or CPT2

24. MAR02630, EC 2.3.1.7
   CoA + L-palmitoylcarnitine <-> L-carnitine + palmitoyl-CoA  (mitochondria)
   Genes: CRAT or CPT2
   Evidence: PMID 1735445, 1988962, 2355017, 6361812, 7892212, 7711730
   KEGG R01923; MetaNetX MNXR107232, MNXR96384

25. MAR02634
   hexadecenoylcarnitine(9) [mitochondria] + L-carnitine [cytosol] <-> hexadecenoylcarnitine(9) [cytosol] + L-carnitine [mitochondria]
   Genes: SLC22A9 or SLC22A1 or SLC25A20 or SLC25A29 or SLC22A4

26. MAR02635, EC 2.3.1.7
   7-hexadecenoyl-CoA + L-carnitine <-> CoA + hexadecenoylcarnitine(9)  (mitochondria)
   Genes: CRAT or CPT2

27. MAR02640, EC 2.3.1.7
   CoA + palmitoleoyl-carnitine <-> L-carnitine + palmitoleoyl-CoA  (mitochondria)
   Genes: CRAT or CPT2
   Evidence: PMID 1735445, 1988962, 2355017, 6361812, 7892212
   KEGG R01923; MetaNetX MNXR107232

28. MAR02646, EC 2.3.1.7
   CoA + heptadecanoylcarnitine <-> heptadecanoyl-CoA + L-carnitine  (mitochondria)
   Genes: CRAT or CPT2

29. MAR02649
   heptadecenoylcarnitine(7) [mitochondria] + L-carnitine [cytosol] <-> heptadecenoylcarnitine(7) [cytosol] + L-carnitine [mitochondria]
   Genes: SLC22A9 or SLC22A1 or SLC25A20 or SLC25A29 or SLC22A4

30. MAR02650, EC 2.3.1.7
   (10Z)-heptadecenoyl-CoA + L-carnitine <-> CoA + heptadecenoylcarnitine(7)  (mitochondria)
   Genes: CRAT or CPT2

31. MAR02652
   heptadecenoylcarnitine(8) [mitochondria] + L-carnitine [cytosol] <-> heptadecenoylcarnitine(8) [cytosol] + L-carnitine [mitochondria]
   Genes: SLC22A9 or SLC22A1 or SLC25A20 or SLC25A29 or SLC22A4

32. MAR02653, EC 2.3.1.7
   9-heptadecenoyl-CoA + L-carnitine <-> CoA + heptadecenoylcarnitine(8)  (mitochondria)
   Genes: CRAT or CPT2

33. MAR02656, EC 2.3.1.7
   CoA + stearoylcarnitine <-> L-carnitine + stearoyl-CoA  (mitochondria)
   Genes: CRAT or CPT2

34. MAR02659, EC 2.3.1.7
   (13Z)-octadecenoyl-CoA + L-carnitine <-> CoA + octadecenoylcarnitine(5)  (mitochondria)
   Genes: CRAT or CPT2

35. MAR02658
   L-carnitine [cytosol] + octadecenoylcarnitine(5) [mitochondria] -> L-carnitine [mitochondria] + octadecenoylcarnitine(5) [cytosol]
   Genes: SLC22A9 or SLC22A1 or SLC25A20 or SLC25A29 or SLC22A4 Closed in the default model.

36. MAR02661
   L-carnitine [cytosol] + octadecenoylcarnitine(7) [mitochondria] <-> L-carnitine [mitochondria] + octadecenoylcarnitine(7) [cytosol]
   Genes: SLC22A9 or SLC22A1 or SLC25A20 or SLC25A29 or SLC22A4

37. MAR02662, EC 2.3.1.7
   CoA + octadecenoylcarnitine(7) <-> cis-vaccenoyl-CoA + L-carnitine  (mitochondria)
   Genes: CRAT or CPT2

38. MAR02664
   L-carnitine [cytosol] + L-oleoylcarnitine [mitochondria] <-> L-carnitine [mitochondria] + L-oleoylcarnitine [cytosol]
   Genes: SLC22A9 or SLC22A1 or SLC25A20 or SLC25A29 or SLC22A4
   Evidence: PMID 14598172, 18406340, 6361812, 8132483, 1735445, 1988962, 2351134, 2355017, 7892212

39. MAR02665, EC 2.3.1.7
   CoA + L-oleoylcarnitine <-> L-carnitine + oleoyl-CoA  (mitochondria)
   Genes: CRAT or CPT2
   Evidence: PMID 1735445, 1988962, 2355017, 6361812, 7892212

40. MAR02667
   (9E)-octadecenoylcarnitine [cytosol] + L-carnitine [mitochondria] -> (9E)-octadecenoylcarnitine [mitochondria] + L-carnitine [cytosol]
   Genes: SLC22A9 or SLC22A1 or SLC25A20 or SLC25A29 or SLC22A4 Closed in the default model.

41. MAR02668, EC 2.3.1.7
   (9E)-octadecenoyl-CoA + L-carnitine <-> (9E)-octadecenoylcarnitine + CoA  (mitochondria)
   Genes: CRAT or CPT2

42. MAR02624
   L-carnitine [cytosol] + pentadecanoylcarnitine [mitochondria] -> L-carnitine [mitochondria] + pentadecanoylcarnitine [cytosol]
   Genes: SLC22A9 or SLC22A1 or SLC25A20 or SLC25A29 or SLC22A4 Closed in the default model.

43. MAR02670
   L-carnitine [cytosol] + octadecenoylcarnitine(11) [mitochondria] <-> L-carnitine [mitochondria] + octadecenoylcarnitine(11) [cytosol]
   Genes: SLC22A9 or SLC22A1 or SLC25A20 or SLC25A29 or SLC22A4

44. MAR02671, EC 2.3.1.7
   (7Z)-octadecenoyl-CoA + L-carnitine <-> CoA + octadecenoylcarnitine(11)  (mitochondria)
   Genes: CRAT or CPT2

45. MAR02673
   (6Z,9Z)-octadecadienoylcarnitine [cytosol] + L-carnitine [mitochondria] -> (6Z,9Z)-octadecadienoylcarnitine [mitochondria] + L-carnitine [cytosol]
   Genes: SLC22A9 or SLC22A1 or SLC25A20 or SLC25A29 or SLC22A4 Closed in the default model.

46. MAR02674, EC 2.3.1.7
   (6Z,9Z)-octadecadienoyl-CoA + L-carnitine <-> (6Z,9Z)-octadecadienoylcarnitine + CoA  (mitochondria)
   Genes: CRAT or CPT2

47. MAR02629
   L-carnitine [cytosol] + L-palmitoylcarnitine [mitochondria] -> L-carnitine [mitochondria] + L-palmitoylcarnitine [cytosol]
   Genes: SLC22A9 or SLC22A1 or SLC25A20 or SLC25A29 or SLC22A4
   Evidence: PMID 14598172, 18406340, 6361812, 8132483, 1735445, 1988962, 2351134, 2355017, 7892212, 9399886 Closed in the default model.

48. MAR02676
   L-carnitine [cytosol] + nonadecanoylcarnitine [mitochondria] <-> L-carnitine [mitochondria] + nonadecanoylcarnitine [cytosol]
   Genes: SLC22A9 or SLC22A1 or SLC25A20 or SLC25A29 or SLC22A4

49. MAR02677, EC 2.3.1.7
   CoA + nonadecanoylcarnitine <-> L-carnitine + nonadecanoyl-CoA  (mitochondria)
   Genes: CRAT or CPT2

50. MAR02680, EC 2.3.1.7
   CoA + eicosanoylcarnitine <-> eicosanoyl-CoA + L-carnitine  (mitochondria)
   Genes: CRAT or CPT2

51. MAR02682
   eicosenoylcarnitine(7) [mitochondria] + L-carnitine [cytosol] <-> eicosenoylcarnitine(7) [cytosol] + L-carnitine [mitochondria]
   Genes: SLC22A9 or SLC22A1 or SLC25A20 or SLC25A29 or SLC22A4

52. MAR02683, EC 2.3.1.7
   (13Z)-eicosenoyl-CoA + L-carnitine <-> CoA + eicosenoylcarnitine(7)  (mitochondria)
   Genes: CRAT or CPT2

53. MAR02685
   eicosenoylcarnitine(9) [mitochondria] + L-carnitine [cytosol] <-> eicosenoylcarnitine(9) [cytosol] + L-carnitine [mitochondria]
   Genes: SLC22A9 or SLC22A1 or SLC25A20 or SLC25A29 or SLC22A4

54. MAR02686, EC 2.3.1.7
   (11Z)-eicosenoyl-CoA + L-carnitine <-> CoA + eicosenoylcarnitine(9)  (mitochondria)
   Genes: CRAT or CPT2

55. MAR02688
   eicosenoylcarnitine(11) [mitochondria] + L-carnitine [cytosol] <-> eicosenoylcarnitine(11) [cytosol] + L-carnitine [mitochondria]
   Genes: SLC22A9 or SLC22A1 or SLC25A20 or SLC25A29 or SLC22A4

56. MAR02689, EC 2.3.1.7
   9-eicosenoyl-CoA + L-carnitine <-> CoA + eicosenoylcarnitine(11)  (mitochondria)
   Genes: CRAT or CPT2

57. MAR02691
   (8Z,11Z)-eicosadienoylcarnitine [cytosol] + L-carnitine [mitochondria] <-> (8Z,11Z)-eicosadienoylcarnitine [mitochondria] + L-carnitine [cytosol]
   Genes: SLC22A9 or SLC22A1 or SLC25A20 or SLC25A29 or SLC22A4

58. MAR02692, EC 2.3.1.7
   (8Z,11Z)-eicosadienoyl-CoA + L-carnitine <-> (8Z,11Z)-eicosadienoylcarnitine + CoA  (mitochondria)
   Genes: CRAT or CPT2

59. MAR02638
   L-carnitine [cytosol] + palmitoleoyl-carnitine [mitochondria] -> L-carnitine [mitochondria] + palmitoleoyl-carnitine [cytosol]
   Genes: SLC22A9 or SLC22A1 or SLC25A20 or SLC25A29 or SLC22A4
   Evidence: PMID 14598172, 18406340, 6361812, 8132483, 1735445, 1988962, 2351134, 2355017, 7892212 Closed in the default model.

60. MAR02695
   (5Z,8Z,11Z)-eicosatrienoylcarnitine [cytosol] + L-carnitine [mitochondria] <-> (5Z,8Z,11Z)-eicosatrienoylcarnitine [mitochondria] + L-carnitine [cytosol]
   Genes: SLC22A9 or SLC22A1 or SLC25A20 or SLC25A29 or SLC22A4

61. MAR02697, EC 2.3.1.7
   (5Z,8Z,11Z)-eicosatrienoyl-CoA + L-carnitine <-> (5Z,8Z,11Z)-eicosatrienoylcarnitine + CoA  (mitochondria)
   Genes: CRAT or CPT2

62. MAR02644
   heptadecanoylcarnitine [mitochondria] + L-carnitine [cytosol] -> heptadecanoylcarnitine [cytosol] + L-carnitine [mitochondria]
   Genes: SLC22A9 or SLC22A1 or SLC25A20 or SLC25A29 or SLC22A4 Closed in the default model.

63. MAR02700
   heneicosanoylcarnitine [mitochondria] + L-carnitine [cytosol] <-> heneicosanoylcarnitine [cytosol] + L-carnitine [mitochondria]
   Genes: SLC22A9 or SLC22A1 or SLC25A20 or SLC25A29 or SLC22A4

64. MAR02701, EC 2.3.1.7
   CoA + heneicosanoylcarnitine <-> heneicosanoyl-CoA + L-carnitine  (mitochondria)
   Genes: CRAT or CPT2

65. MAR02703
   docosanoylcarnitine [mitochondria] + L-carnitine [cytosol] <-> docosanoylcarnitine [cytosol] + L-carnitine [mitochondria]
   Genes: SLC22A9 or SLC22A1 or SLC25A20 or SLC25A29 or SLC22A4

66. MAR02704, EC 2.3.1.7
   CoA + docosanoylcarnitine <-> docosanoyl-CoA + L-carnitine  (mitochondria)
   Genes: CRAT or CPT2

67. MAR02706
   docosenoylcarnitine [mitochondria] + L-carnitine [cytosol] <-> docosenoylcarnitine [cytosol] + L-carnitine [mitochondria]
   Genes: SLC22A9 or SLC22A1 or SLC25A20 or SLC25A29 or SLC22A4

68. MAR02707, EC 2.3.1.7
   (13Z)-docosenoyl-CoA + L-carnitine <-> CoA + docosenoylcarnitine  (mitochondria)
   Genes: CRAT or CPT2

69. MAR02709
   docosenoylcarnitine(11) [mitochondria] + L-carnitine [cytosol] <-> docosenoylcarnitine(11) [cytosol] + L-carnitine [mitochondria]
   Genes: SLC22A9 or SLC22A1 or SLC25A20 or SLC25A29 or SLC22A4

70. MAR02710, EC 2.3.1.7
   (11Z)-docosenoyl-CoA + L-carnitine <-> CoA + docosenoylcarnitine(11)  (mitochondria)
   Genes: CRAT or CPT2

71. MAR02712
   L-carnitine [cytosol] + octadecatrienoylcarnitine [mitochondria] <-> L-carnitine [mitochondria] + octadecatrienoylcarnitine [cytosol]
   Genes: SLC22A9 or SLC22A1 or SLC25A20 or SLC25A29 or SLC22A4

72. MAR02713, EC 2.3.1.7
   CoA + octadecatrienoylcarnitine <-> L-carnitine + linolenoyl-CoA  (mitochondria)
   Genes: CRAT or CPT2

73. MAR02715
   (6Z,9Z,12Z,15Z)-octadecatetraenoylcarnitine [cytosol] + L-carnitine [mitochondria] -> (6Z,9Z,12Z,15Z)-octadecatetraenoylcarnitine [mitochondria] + L-carnitine [cytosol]
   Genes: SLC22A9 or SLC22A1 or SLC25A20 or SLC25A29 or SLC22A4 Closed in the default model.

74. MAR02716, EC 2.3.1.7
   (6Z,9Z,12Z,15Z)-octadecatetraenoyl-CoA + L-carnitine <-> (6Z,9Z,12Z,15Z)-octadecatetraenoylcarnitine + CoA  (mitochondria)
   Genes: CRAT or CPT2

75. MAR02655
   L-carnitine [cytosol] + stearoylcarnitine [mitochondria] -> L-carnitine [mitochondria] + stearoylcarnitine [cytosol]
   Genes: SLC22A9 or SLC22A1 or SLC25A20 or SLC25A29 or SLC22A4 Closed in the default model.

76. MAR02718
   (8Z,11Z,14Z,17Z)-eicosatetraenoylcarnitine [cytosol] + L-carnitine [mitochondria] -> (8Z,11Z,14Z,17Z)-eicosatetraenoylcarnitine [mitochondria] + L-carnitine [cytosol]
   Genes: SLC22A9 or SLC22A1 or SLC25A20 or SLC25A29 or SLC22A4 Closed in the default model.

77. MAR02719, EC 2.3.1.7
   (8Z,11Z,14Z,17Z)-eicosatetraenoyl-CoA + L-carnitine <-> (8Z,11Z,14Z,17Z)-eicosatetraenoylcarnitine + CoA  (mitochondria)
   Genes: CRAT or CPT2

78. MAR02679
   eicosanoylcarnitine [mitochondria] + L-carnitine [cytosol] -> eicosanoylcarnitine [cytosol] + L-carnitine [mitochondria]
   Genes: SLC22A9 or SLC22A1 or SLC25A20 or SLC25A29 or SLC22A4 Closed in the default model.

79. MAR02722
   (5Z,8Z,11Z,14Z,17Z)-eicosapentaenoylcarnitine [cytosol] + L-carnitine [mitochondria] <-> (5Z,8Z,11Z,14Z,17Z)-eicosapentaenoylcarnitine [mitochondria] + L-carnitine [cytosol]
   Genes: SLC22A9 or SLC22A1 or SLC25A20 or SLC25A29 or SLC22A4

80. MAR02724, EC 2.3.1.7
   (5Z,8Z,11Z,14Z,17Z)-eicosapentaenoyl-CoA + L-carnitine <-> (5Z,8Z,11Z,14Z,17Z)-eicosapentaenoylcarnitine + CoA  (mitochondria)
   Genes: CRAT or CPT2

81. MAR02731
   docosahexaenoylcarnitine [mitochondria] + L-carnitine [cytosol] -> docosahexaenoylcarnitine [cytosol] + L-carnitine [mitochondria]
   Genes: SLC22A9 or SLC22A1 or SLC25A20 or SLC25A29 or SLC22A4 Closed in the default model.

82. MAR02727
   (7Z,10Z,13Z,16Z,19Z)-docosapentaenoylcarnitine [cytosol] + L-carnitine [mitochondria] -> (7Z,10Z,13Z,16Z,19Z)-docosapentaenoylcarnitine [mitochondria] + L-carnitine [cytosol]
   Genes: SLC22A9 or SLC22A1 or SLC25A20 or SLC25A29 or SLC22A4 Closed in the default model.

83. MAR02729, EC 2.3.1.7
   (7Z,10Z,13Z,16Z,19Z)-docosapentaenoyl-CoA + L-carnitine <-> (7Z,10Z,13Z,16Z,19Z)-docosapentaenoylcarnitine + CoA  (mitochondria)
   Genes: CRAT or CPT2

84. MAR02734
   (11Z,14Z,17Z)-eicosatrienoylcarnitine [cytosol] + L-carnitine [mitochondria] <-> (11Z,14Z,17Z)-eicosatrienoylcarnitine [mitochondria] + L-carnitine [cytosol]
   Genes: SLC22A9 or SLC22A1 or SLC25A20 or SLC25A29 or SLC22A4

85. MAR02735, EC 2.3.1.7
   (11Z,14Z,17Z)-eicosatrienoyl-CoA + L-carnitine <-> (11Z,14Z,17Z)-eicosatrienoylcarnitine + CoA  (mitochondria)
   Genes: CRAT or CPT2

86. MAR02737
   13,16,19-docosatrienoylcarnitine [cytosol] + L-carnitine [mitochondria] <-> 13,16,19-docosatrienoylcarnitine [mitochondria] + L-carnitine [cytosol]
   Genes: SLC22A9 or SLC22A1 or SLC25A20 or SLC25A29 or SLC22A4

87. MAR02738, EC 2.3.1.7
   13,16,19-docosatrienoyl-CoA + L-carnitine <-> 13,16,19-docosatrienoylcarnitine + CoA  (mitochondria)
   Genes: CRAT or CPT2

88. MAR02740
   10,13,16,19-docosatetraenoylcarnitine [cytosol] + L-carnitine [mitochondria] <-> 10,13,16,19-docosatetraenoylcarnitine [mitochondria] + L-carnitine [cytosol]
   Genes: SLC22A9 or SLC22A1 or SLC25A20 or SLC25A29 or SLC22A4

89. MAR02741, EC 2.3.1.7
   10,13,16,19-docosatetraenoyl-CoA + L-carnitine <-> 10,13,16,19-docosatetraenoylcarnitine + CoA  (mitochondria)
   Genes: CRAT or CPT2

90. MAR02744
   L-carnitine [cytosol] + linoleic-carnitine [mitochondria] -> L-carnitine [mitochondria] + linoleic-carnitine [cytosol]
   Genes: SLC22A9 or SLC22A1 or SLC25A20 or SLC25A29 or SLC22A4 Closed in the default model.

91. MAR02732, EC 2.3.1.7
   (4Z,7Z,10Z,13Z,16Z,19Z)-docosahexaenoyl-CoA + L-carnitine <-> CoA + docosahexaenoylcarnitine  (mitochondria)
   Genes: CRAT or CPT2

92. MAR02750, EC 2.3.1.7
   CoA + gamma-linolenoylcarnitine <-> gamma-linolenoyl-CoA + L-carnitine  (mitochondria)
   Genes: CRAT or CPT2

93. MAR02754, EC 2.3.1.7
   CoA + eicosatrienoylcarnitine <-> dihomo-gamma-linolenoyl-CoA + L-carnitine  (mitochondria)
   Genes: CRAT or CPT2

94. MAR02758, EC 2.3.1.7
   arachidonyl-carnitine + CoA <-> arachidonyl-CoA + L-carnitine  (mitochondria)
   Genes: CRAT or CPT2
   KEGG R01923

95. MAR02761, EC 2.3.1.7
   (7Z,10Z,13Z,16Z)-docosatetraenoyl-CoA + L-carnitine <-> CoA + ocosatetraenoylcarnitine  (mitochondria)
   Genes: CRAT or CPT2

96. MAR02760
   L-carnitine [cytosol] + ocosatetraenoylcarnitine [mitochondria] -> L-carnitine [mitochondria] + ocosatetraenoylcarnitine [cytosol]
   Genes: SLC22A9 or SLC22A1 or SLC25A20 or SLC25A29 or SLC22A4 Closed in the default model.

97. MAR02764
   (4Z,7Z,10Z,13Z,16Z)-docosapentaenoylcarnitine [cytosol] + L-carnitine [mitochondria] -> (4Z,7Z,10Z,13Z,16Z)-docosapentaenoylcarnitine [mitochondria] + L-carnitine [cytosol]
   Genes: SLC22A9 or SLC22A1 or SLC25A20 or SLC25A29 or SLC22A4 Closed in the default model.

98. MAR02766, EC 2.3.1.7
   (4Z,7Z,10Z,13Z,16Z)-docosapentaenoyl-CoA + L-carnitine <-> (4Z,7Z,10Z,13Z,16Z)-docosapentaenoylcarnitine + CoA  (mitochondria)
   Genes: CRAT or CPT2

99. MAR02748
   gamma-linolenoylcarnitine [mitochondria] + L-carnitine [cytosol] -> gamma-linolenoylcarnitine [cytosol] + L-carnitine [mitochondria]
   Genes: SLC22A9 or SLC22A1 or SLC25A20 or SLC25A29 or SLC22A4 Closed in the default model.

100. MAR02769
   eicosadienoylcarnitine [mitochondria] + L-carnitine [cytosol] <-> eicosadienoylcarnitine [cytosol] + L-carnitine [mitochondria]
   Genes: SLC22A9 or SLC22A1 or SLC25A20 or SLC25A29 or SLC22A4

101. MAR02770, EC 2.3.1.7
   (11Z,14Z)-eicosadienoyl-CoA + L-carnitine <-> CoA + eicosadienoylcarnitine  (mitochondria)
   Genes: CRAT or CPT2

102. MAR02772
   (13Z,16Z)-docosadienoylcarnitine [cytosol] + L-carnitine [mitochondria] <-> (13Z,16Z)-docosadienoylcarnitine [mitochondria] + L-carnitine [cytosol]
   Genes: SLC22A9 or SLC22A1 or SLC25A20 or SLC25A29 or SLC22A4

103. MAR02773, EC 2.3.1.7
   (13Z,16Z)-docosadienoyl-CoA + L-carnitine <-> (13Z,16Z)-docosadienoylcarnitine + CoA + H+  (mitochondria)
   Genes: CRAT or CPT2

104. MAR02753
   eicosatrienoylcarnitine [mitochondria] + L-carnitine [cytosol] -> eicosatrienoylcarnitine [cytosol] + L-carnitine [mitochondria]
   Genes: SLC22A9 or SLC22A1 or SLC25A20 or SLC25A29 or SLC22A4 Closed in the default model.

105. MAR02775
   10,13,16-docosatrienoylcarnitine [cytosol] + L-carnitine [mitochondria] <-> 10,13,16-docosatrienoylcarnitine [mitochondria] + L-carnitine [cytosol]
   Genes: SLC22A9 or SLC22A1 or SLC25A20 or SLC25A29 or SLC22A4

106. MAR02776, EC 2.3.1.7
   10,13,16-docosatrienoyl-CoA + L-carnitine <-> 10,13,16-docosatrienoylcarnitine + CoA  (mitochondria)
   Genes: CRAT or CPT2

107. MAR02757
   arachidonyl-carnitine [mitochondria] + L-carnitine [cytosol] -> arachidonyl-carnitine [cytosol] + L-carnitine [mitochondria]
   Genes: SLC22A9 or SLC22A1 or SLC25A20 or SLC25A29 or SLC22A4 Closed in the default model.

108. MAR03519
   4(R),8-dimethyl-nonanoyl-CoA + L-carnitine <-> 4,8-dimethylnonanoylcarnitine + CoA  (mitochondria)
   MetaNetX MNXR96377

109. MAR03520
   4,8-dimethylnonanoylcarnitine [cytosol] + L-carnitine [mitochondria] -> 4,8-dimethylnonanoylcarnitine [mitochondria] + L-carnitine [cytosol]
   MetaNetX MNXR97625 Closed in the default model.

110. MAR08418
   2,6-dimethylheptanoyl-carnitine [cytosol] + L-carnitine [mitochondria] <-> 2,6-dimethylheptanoyl-carnitine [mitochondria] + L-carnitine [cytosol]
   MetaNetX MNXR96377

111. MAR08417
   2(S),6-dimethyl-heptanoyl-CoA + L-carnitine <-> 2,6-dimethylheptanoyl-carnitine + CoA  (mitochondria)
   MetaNetX MNXR97521

112. MAR02745, EC 2.3.1.7
   CoA + linoleic-carnitine -> L-carnitine + linoleoyl-CoA  (mitochondria)
   Genes: CRAT or CPT2

Genes: SLC25A20, CRAT, CPT2, CROT, SLC25A29, SLC22A9, SLC22A1, SLC22A4

Subsystem: Carnitine shuttle (mitochondrial)